Citrate cycle (TCA cycle) in Xanthomonas campestris pv. campestris str. ATCC 33913
Subsystem of Xanthomonas_campestris_pv._campestris_str._ATCC_33913_SEED_model (yw595/SEED), a genome-scale metabolic model of Xanthomonas campestris pv. campestris str. ATCC 33913. It holds 12 reactions and 12 genes.
The model file names no subsystems; reactions are grouped by the subsystem or pathway that their identifiers have in BiGG, VMH, KEGG or MetaCyc, so a group may be only a fragment of its pathway.

reaction | equation | compartment | EC | gene rule | PMID
Isocitrate:NADP+ oxidoreductase (decarboxylating) | NADP + Isocitrate ⇌ NADPH + H+ + Oxalosuccinate | cytosol | 1.1.1.42 | peg.4049 | -
Oxalosuccinate:NADP+ oxidoreductase (decarboxylating) | H+ + Oxalosuccinate → CO2 + 2-Oxoglutarate | cytosol | 1.1.1.42 | peg.4049 | -
2-Oxoglutarate:Thiamin diphosphate 2-oxidoreductase(decarboxylating | 2-Oxoglutarate + TPP + H+ → CO2 + 3-Carboxy-1-hydroxypropyl-ThPP | cytosol | 1.2.4.2 | peg.1594 | -
3-Carboxy-1-hydroxypropyl-ThPP:lipoamde | Lipoamide + 3-Carboxy-1-hydroxypropyl-ThPP ⇌ TPP + S-Succinyldihydrolipoamide | cytosol | 1.2.4.2 | peg.1594 | -
succinyl-CoA:enzyme N6-(dihydrolipoyl)lysine S-succinyltransferase | Succinyl-CoA + Dihydrolipoamide ⇌ CoA + S-Succinyldihydrolipoamide | cytosol | 2.3.1.61 | peg.1593 | -
(S)-malate:NAD+ oxidoreductase | NAD + L-Malate ⇌ NADH + Oxaloacetate + H+ | cytosol | 1.1.1.299, 1.1.1.37 | peg.1000 | -
Citrate oxaloacetate-lyase ((pro-3S)-CH2COO- -> acetyl-CoA) | H2O + Acetyl-CoA + Oxaloacetate → CoA + H+ + Citrate | cytosol | 2.3.3.3 | peg.3457 | -
citrate hydro-lyase | Citrate ⇌ H2O + cis-Aconitate | cytosol | 4.2.1.3 | peg.1984 and peg.1987 | -
isocitrate hydro-lyase | Isocitrate ⇌ H2O + cis-Aconitate | cytosol | 4.2.1.3 | peg.1984 and peg.1987 | -
Isocitrate:NAD+ oxidoreductase (decarboxylating) | NAD + Isocitrate → NADH + CO2 + 2-Oxoglutarate | cytosol | 1.1.1.41 | peg.1041 | -
(S)-Malate hydro-lyase | L-Malate ⇌ H2O + Fumarate | cytosol | 4.2.1.2 | (peg.1602) or (peg.1519) | -
Succinate:CoA ligase (ADP-forming) | ATP + CoA + Succinate ⇌ ADP + Phosphate + Succinyl-CoA | cytosol | 6.2.1.5 | peg.3305 and peg.3306 | -